One subsystem of UTEX (1) (iGEM-IISERP/Dry-Lab-2021), a genome-scale metabolic model of an organism or community that the file does not name: 6 reactions and 7 genes.
The model file names no subsystems; reactions are grouped by the subsystem or pathway that their identifiers have in BiGG, VMH, KEGG or MetaCyc, so a group may be only a fragment of its pathway.

1. D-Ribulose 1,5-bisphosphate carboxy-lyase (dimerizing), EC 4.1.1.39
   H2O + CO2 + D-Ribulose 1,5-bisphosphate => 2 H+ + 2 3-Phosphoglycerate  (peroxisome)
   Genes: M744_09460 and M744_09455

2. D-Fructose 6-phosphate:D-glyceraldehyde-3-phosphate glycolaldehyde, EC 2.2.1.1
   D-fructose-6-phosphate + Glyceraldehyde3-phosphate <=> D-Xylulose5-phosphate + D-Erythrose4-phosphate  (cytoplasm)
   Genes: M744_00260

3. Sedoheptulose 1,7-bisphosphate D-glyceraldehyde-3-phosphate-lyase, EC 4.1.2.-, 4.1.2.13
   Sedoheptulose 1,7-bisphosphate <=> Glycerone-phosphate + D-Erythrose4-phosphate  (cytoplasm)
   Genes: M744_09355

4. ATP:D-ribulose-5-phosphate 1-phosphotransferase, EC 2.7.1.19
   ATP + D-Ribulose5-phosphate => ADP + D-Ribulose 1,5-bisphosphate  (cytoplasm)
   Genes: M744_11825

5. Sedoheptulose 1,7-bisphosphate 1-phosphohydrolase, EC 3.1.3.37
   H2O + Sedoheptulose 1,7-bisphosphate => Phosphate + H+ + Sedoheptulose7-phosphate  (cytoplasm)
   Genes: M744_00435

6. D-Fructose-6-phosphate D-erythrose-4-phosphate-lyase, EC 4.1.2.9
   Phosphate + H+ + D-fructose-6-phosphate => H2O + Acetylphosphate + D-Erythrose4-phosphate  (cytoplasm)
   Genes: M744_05990

Subsystem: Carbon fixation in photosynthetic organisms